oleandomycin activation/inactivation in an organism or community that the file does not name
Subsystem of bin_002 (David-Lee86/min-com-choc), a genome-scale metabolic model of an organism or community that the file does not name. It holds 3 reactions and 2 genes.

- ATP [cytosol] + glucosyl-oleandomycin [cytosol] + H2O [cytosol] => ADP [cytosol] + glucosyl-oleandomycin [extracellular] + phosphate [cytosol] + H+ [cytosol]. ATP phosphohydrolase (steroid-exporting), encoded by (bin_002_contig24_232242_234005_+) or (bin_002_contig19_139276_141033_-).
- UDP-α-D-glucose + oleandomycin => glucosyl-oleandomycin + UDP + H+ in the cytosol. oleandomycin glucosyltranferase, no gene assigned.
- glucosyl-oleandomycin + H2O => oleandomycin + D-glucopyranose in the cytosol. glucosyl-oleandomycin glucohydrolase, no gene assigned.